Integrated stress response (ISR) signaling pathway - Campylobacter coli CVM N29710
KEGG pathway ccc04156
Organism: Campylobacter coli CVM N29710 (Prokaryotes > Bacteria > Campylobacterota > Campylobacter)
Derived from the reference map by orthology, which does not show that the pathway is active here.
Class: Cellular Processes > Cell growth and death

Genes:
* G157_06060: heat shock protein 90 [K04079]
* G157_t08530: tRNA-Met [K14230]
* G157_t08562: tRNA-Met [K14230]
* G157_t08592: tRNA-Met [K14230]
* dnaK (G157_05130): molecular chaperone DnaK [K04043]
* groEL (G157_02805): chaperonin GroEL [K04077; EC 5.6.1.7]
